AGORA2 Enterococcus faecalis T14: Propanoate metabolism
Organism: Enterococcus faecalis T14
4 reactions and 4 genes.

1. Acetoacetyl Coenzyme A:Acetate Coa-Transferase, EC 6.2.1.16
   Acetoacetate + ATP + CoA => Acetoacetyl-CoA + AMP + Diphosphate  (cytosol)
   Genes: UCQ_RS06080 and unknown gene

2. 2-Oxobutanoate formate lyase, EC 2.3.1.54
   2-Oxobutanoate + CoA => Formate + Propanoyl-CoA  (cytosol)
   Genes: UCQ_RS11330

3. Phosphate acetyltransferase, EC 2.3.1.8
   phosphate + Propanoyl-CoA => CoA + Propanoyl phosphate  (cytosol)
   Genes: UCQ_RS08220

4. Propionate kinase, EC 2.7.2.1
   ADP + Propanoyl phosphate <=> ATP + Propionate  (cytosol)
   Genes: UCQ_RS12980

Genes: UCQ_RS06080, UCQ_RS11330, UCQ_RS12980, UCQ_RS08220